Metabolic pathways - Streptomyces sp. PAMC 26508 (part 6 of 9)
KEGG pathway strp01100
Organism: Streptomyces sp. PAMC 26508 (Prokaryotes > Bacteria > Actinomycetota > Streptomyces)
The steps and any description are KEGG's general ones. This genome's genes are matched to them by orthology.

Further reactions
* UDP-N-acetyl-alpha-D-glucosamine <=> UDP-N-acetyl-D-mannosamine (R00420, EC 5.1.3.14). Catalysed by UDP-N-acetylglucosamine 2-epimerase (non-hydrolysing): F750_2421.
* Hexadecanoic acid <=> Palmitoyl-CoA. ATP + Hexadecanoic acid + CoA <=> AMP + Palmitoyl-CoA + Diphosphate (R01280, EC 6.2.1.3). Catalysed by long-chain-fatty-acid---CoA ligase: F750_1297, F750_1503, F750_1995, F750_2379, F750_3101, F750_5996.
* Ubiquinone + NADH + H+ => Ubiquinol + NAD+. Ubiquinone + NADH + H+ + 4 H+ <=> Ubiquinol + NAD+ + 4 H+ (R11945, EC 7.1.1.2). Catalysed by NADH-quinone oxidoreductase subunit E: F750_4182; NADH-quinone oxidoreductase subunit F: F750_4183; NADH-quinone oxidoreductase subunit G: F750_4184; NADH-quinone oxidoreductase subunit H: F750_4185, F750_4218; NADH-quinone oxidoreductase subunit I: F750_4186, F750_4219; NADH-quinone oxidoreductase subunit J: F750_4187, F750_4220; NADH-quinone oxidoreductase subunit K: F750_4188, F750_4221; NADH-quinone oxidoreductase subunit L: F750_4189, F750_4222; NADH-quinone oxidoreductase subunit M: F750_4190, nuoM2 (F750_4223); NADH-quinone oxidoreductase subunit N: F750_4191, F750_4224; bidirectional [NiFe] hydrogenase diaphorase subunit: F750_0085.
* D-Ribose 5-phosphate <=> 5-Phospho-alpha-D-ribose 1-diphosphate. ATP + D-Ribose 5-phosphate <=> AMP + 5-Phospho-alpha-D-ribose 1-diphosphate (R01049, EC 2.7.6.1). Catalysed by ribose-phosphate pyrophosphokinase: F750_2966.
* D-Ribose 5-phosphate + D-Glyceraldehyde 3-phosphate + L-Glutamine <=> Pyridoxal phosphate. D-Ribose 5-phosphate + D-Glyceraldehyde 3-phosphate + L-Glutamine <=> Pyridoxal phosphate + L-Glutamate + 3 H2O + Orthophosphate (R10089, EC 4.3.3.6). Catalysed by pyridoxal 5'-phosphate synthase pdxS subunit: F750_1281; pyridoxal 5'-phosphate synthase pdxT subunit: F750_1280.
* 2-Oxoadipate <=> Glutaryl-CoA. 2-Oxoadipate + CoA + NAD+ <=> Glutaryl-CoA + CO2 + NADH + H+ (R01933, EC 1.2.1.-). Catalysed by dihydrolipoyl dehydrogenase: F750_2038.
* Cadaverine <=> N-Hydroxycadaverine. Cadaverine + FADH2 + Oxygen <=> N-Hydroxycadaverine + FAD + H2O (R13598, EC 1.14.13.-). Catalysed by putrescine/cadaverine/1,3-diaminopropane N-hydroxylase: F750_1862, desB (F750_2609).
* N-Hydroxycadaverine <=> N1-Hydroxy-N1-succinylcadaverine. N-Hydroxycadaverine + Succinyl-CoA <=> N1-Hydroxy-N1-succinylcadaverine + CoA (R13599, EC 2.3.1.-). Catalysed by hydroxycadaverine acyltransferase: desC (F750_2610).
* Malonyl-[acyl-carrier protein] + Hexadecanoyl-[acp] <=> 3-Oxostearoyl-[acp]. Hexadecanoyl-[acp] + Malonyl-[acyl-carrier protein] <=> 3-Oxostearoyl-[acp] + Acyl-carrier protein + CO2 (R07762, EC 2.3.1.179). Catalysed by 3-oxoacyl-[acyl-carrier-protein] synthase II: F750_2264, F750_6496.
* 3-Oxostearoyl-[acp] <=> (3R)-3-Hydroxyoctadecanoyl-[acyl-carrier protein]. 3-Oxostearoyl-[acp] + NADPH + H+ <=> (3R)-3-Hydroxyoctadecanoyl-[acyl-carrier protein] + NADP+ (R07763, EC 1.1.1.100). Catalysed by 3-oxoacyl-[acyl-carrier protein] reductase: F750_0149, F750_1094, F750_1296, F750_1674, F750_1693, F750_3103, F750_6683.
* Octanoic acid <=> [Lipoyl-carrier protein E2]-N6-octanoyl-L-lysine. ATP + Octanoic acid + Lipoyl-carrier protein E2 <=> [Lipoyl-carrier protein E2]-N6-octanoyl-L-lysine + AMP + Diphosphate (R12429, EC 6.3.1.20). Catalysed by lipoate---protein ligase: F750_5907.
* Retinol <=> Retinal. Retinol + NAD+ <=> Retinal + NADH + H+ (R02124, EC 1.1.1.1). Catalysed by S-(hydroxymethyl)glutathione dehydrogenase / alcohol dehydrogenase: F750_1516, F750_6111; alcohol dehydrogenase, propanol-preferring: F750_2535, F750_6374.
* CoA <=> Acyl-carrier protein. CoA + Apo-[acyl-carrier protein] <=> Adenosine 3',5'-bisphosphate + Acyl-carrier protein (R01625, EC 2.7.8.7). Catalysed by holo-[acyl-carrier protein] synthase: F750_4305; enterobactin synthetase component D / holo-[acyl-carrier protein] synthase: entD (F750_6682).
* Acyl-carrier protein <=> Pantetheine 4'-phosphate. Acyl-carrier protein + H2O <=> Pantetheine 4'-phosphate + Apo-[acyl-carrier protein] (R01623, EC 3.1.4.14). Catalysed by [acyl-carrier-protein] phosphodiesterase: F750_6681.
* Hexadecanoyl-[acp] <=> Hexadecenoyl-[acyl-carrier protein]. Hexadecanoyl-[acp] + 2 Reduced ferredoxin + Oxygen + 2 H+ <=> Hexadecenoyl-[acyl-carrier protein] + 2 Oxidized ferredoxin + 2 H2O (R08161, EC 1.14.19.2). Catalysed by acyl-[acyl-carrier protein] desaturase: F750_6176.
* Acetoacetyl-CoA <=> Acetoacetate. Succinyl-CoA + Acetoacetate <=> Succinate + Acetoacetyl-CoA (R00410, EC 2.8.3.5). Catalysed by 3-oxoacid CoA-transferase subunit A: F750_7024; 3-oxoacid CoA-transferase subunit B: F750_7023.
* Acetoacetyl-CoA <=> Acetoacetate. ATP + Acetoacetate + CoA <=> AMP + Diphosphate + Acetoacetyl-CoA (R01357, EC 6.2.1.16). Catalysed by acetoacetyl-CoA synthetase: F750_1139.
* Acetoacetyl-CoA <=> (S)-3-Hydroxybutanoyl-CoA. (S)-3-Hydroxybutanoyl-CoA + NADP+ <=> Acetoacetyl-CoA + NADPH + H+ (R01976, EC 1.1.1.157). Catalysed by 3-hydroxybutyryl-CoA dehydrogenase: 3-hydroxybutyryl-CoA dehydrogenase, F750_5707.
* (S)-3-Hydroxybutanoyl-CoA <=> (R)-3-Hydroxybutanoyl-CoA (R03276, EC 5.1.2.3). Catalysed by 3-hydroxyacyl-CoA dehydrogenase / enoyl-CoA hydratase / 3-hydroxybutyryl-CoA epimerase: F750_6189.
* Butanoyl-CoA <=> Crotonoyl-CoA. Butanoyl-CoA + NADP+ <=> Crotonoyl-CoA + NADPH + H+ (R09738, EC 1.3.1.86). Catalysed by crotonyl-CoA reductase: F750_5949.
* 3-Oxopropanoate <=> beta-Alanine. beta-Alanine + 2-Oxoglutarate <=> 3-Oxopropanoate + L-Glutamate (R00908, EC 2.6.1.19, 2.6.1.55). Catalysed by 4-aminobutyrate aminotransferase: F750_5888; 4-aminobutyrate aminotransferase / (S)-3-amino-2-methylpropionate transaminase / 5-aminovalerate transaminase: F750_5193; taurine---2-oxoglutarate transaminase: F750_3365.
* Propanoyl-CoA <=> Propanoyl phosphate. Propanoyl-CoA + Orthophosphate <=> Propanoyl phosphate + CoA (R00921, EC 2.3.1.8). Catalysed by phosphate acetyltransferase: F750_4923.
* Methylmalonate <=> (R)-Methylmalonyl-CoA. Methylmalonate + CoA + ATP <=> (R)-Methylmalonyl-CoA + AMP + Diphosphate (R03383, EC 6.2.1.-). Catalysed by malonyl-CoA/methylmalonyl-CoA synthetase: F750_2289.
* Propanoyl-CoA <=> 2-Methylacetoacetyl-CoA. Propanoyl-CoA + Acetyl-CoA <=> CoA + 2-Methylacetoacetyl-CoA (R00927, EC 2.3.1.16). Catalysed by acetyl-CoA acyltransferase: F750_5618.
* Propanoyl-CoA <=> Enzyme N6-(S-propyldihydrolipoyl)lysine. Propanoyl-CoA + Enzyme N6-(dihydrolipoyl)lysine <=> CoA + Enzyme N6-(S-propyldihydrolipoyl)lysine (R10998, EC 2.3.1.168). Catalysed by 2-oxoisovalerate dehydrogenase E2 component (dihydrolipoyl transacylase): F750_3504, F750_3519.
* L-Glutamate <=> L-Glutamine. L-Glutamine + H2O <=> L-Glutamate + Ammonia (R00256, EC 3.5.1.2, 6.3.5.5). Catalysed by glutaminase: F750_0569; carbamoyl-phosphate synthase large subunit: F750_1239; carbamoyl-phosphate synthase small subunit: F750_1240; phosphoribosylformylglycinamidine synthase subunit PurQ / glutaminase: F750_3762.
* L-Glutamate <=> D-Glutamate (R00260, EC 5.1.1.3). Catalysed by glutamate racemase: F750_0798.
* 2-Oxoglutarate <=> L-Glutamate. 2 L-Glutamate + NADP+ <=> L-Glutamine + 2-Oxoglutarate + NADPH + H+ (R00114, EC 1.4.1.13). Catalysed by glutamate synthase (NADPH) large chain: F750_1876; glutamate synthase (NADPH) small chain: F750_1875.
* L-Glutamate <=> (S)-1-Pyrroline-5-carboxylate. (S)-1-Pyrroline-5-carboxylate + NAD+ + 2 H2O <=> L-Glutamate + NADH + H+ (R00707, EC 1.2.1.88). Catalysed by 1-pyrroline-5-carboxylate dehydrogenase: F750_5014.
* 2-Oxoglutarate <=> L-Glutamate. L-Glutamate + NAD+ + H2O <=> 2-Oxoglutarate + Ammonia + NADH + H+ (R00243, EC 1.4.1.2, 1.4.1.3). Catalysed by glutamate dehydrogenase (NAD(P)+): F750_6244; glutamate dehydrogenase: F750_2819.
* Glycine + 2-Oxoglutarate <=> Glyoxylate + L-Glutamate. Glycine + H2O + Oxygen <=> Glyoxylate + Ammonia + Hydrogen peroxide (R00366, EC 1.4.3.3). Catalysed by D-amino-acid oxidase: F750_6201.
* Glyoxylate <=> 2-Hydroxy-3-oxopropanoate. 2 Glyoxylate <=> 2-Hydroxy-3-oxopropanoate + CO2 (R00013, EC 4.1.1.47). Catalysed by tartronate-semialdehyde synthase: F750_5778.
* (4R)-4-Hydroxy-2-oxoglutarate <=> L-erythro-4-Hydroxyglutamate. L-erythro-4-Hydroxyglutamate + 2-Oxoglutarate <=> (4R)-4-Hydroxy-2-oxoglutarate + L-Glutamate (R05052, EC 2.6.1.1). Catalysed by aspartate aminotransferase: F750_4244.
* L-erythro-4-Hydroxyglutamate <=> L-1-Pyrroline-3-hydroxy-5-carboxylate. L-1-Pyrroline-3-hydroxy-5-carboxylate + NAD+ + 2 H2O <=> L-erythro-4-Hydroxyglutamate + NADH + H+ (R04444, EC 1.2.1.88). Catalysed by 1-pyrroline-5-carboxylate dehydrogenase: F750_5014.
* L-erythro-4-Hydroxyglutamate <=> L-1-Pyrroline-3-hydroxy-5-carboxylate. L-1-Pyrroline-3-hydroxy-5-carboxylate + NADP+ + 2 H2O <=> L-erythro-4-Hydroxyglutamate + NADPH + H+ (R04445, EC 1.2.1.88). Catalysed by 1-pyrroline-5-carboxylate dehydrogenase: F750_5014.
* L-erythro-4-Hydroxyglutamate <=> L-4-Hydroxyglutamate semialdehyde. L-erythro-4-Hydroxyglutamate + NADH + H+ <=> L-4-Hydroxyglutamate semialdehyde + NAD+ + H2O (R05051, EC 1.2.1.88). Catalysed by 1-pyrroline-5-carboxylate dehydrogenase: F750_5014.
* Glyoxylate <=> Glycolate. Glycolate + Acceptor <=> Glyoxylate + Reduced acceptor (R00476, EC 1.1.99.14). Catalysed by glycolate dehydrogenase FAD-linked subunit: F750_2751, glcD.
* Hydroxypyruvate <=> 2-Hydroxy-3-oxopropanoate (R01394, EC 5.3.1.22). Catalysed by hydroxypyruvate isomerase: F750_5782.
* Glycine <=> L-2-Amino-3-oxobutanoic acid. Acetyl-CoA + Glycine <=> CoA + L-2-Amino-3-oxobutanoic acid (R00371, EC 2.3.1.29). Catalysed by glycine C-acetyltransferase: F750_5657.
* Glycine <=> L-Threonine. L-Threonine <=> Glycine + Acetaldehyde (R00751, EC 4.1.2.48). Catalysed by threonine aldolase: F750_0833, F750_5395.
* L-Threonine <=> L-2-Amino-3-oxobutanoic acid. L-Threonine + NAD+ <=> L-2-Amino-3-oxobutanoic acid + NADH + H+ (R01465, EC 1.1.1.103). Catalysed by threonine 3-dehydrogenase: F750_5656.
* Acetate <=> Acetyl adenylate. ATP + Acetate <=> Diphosphate + Acetyl adenylate (R00316, EC 6.2.1.1). Catalysed by acetyl-CoA synthetase: F750_0078, F750_3321, F750_5774.
* Acetyl adenylate <=> Acetyl-CoA. Acetyl adenylate + CoA <=> AMP + Acetyl-CoA (R00236, EC 6.2.1.1). Catalysed by acetyl-CoA synthetase: F750_0078, F750_3321, F750_5774.
* Acetaldehyde <=> Acetate. Acetaldehyde + NAD+ + H2O <=> Acetate + NADH + H+ (R00710, EC 1.2.1.3). Catalysed by aldehyde dehydrogenase (NAD+): F750_1218, F750_1517, F750_3121, F750_3282, F750_4457.
* Acetaldehyde <=> Acetate. Acetaldehyde + NADP+ + H2O <=> Acetate + NADPH + H+ (R00711, EC 1.2.1.-). Catalysed by aldehyde dehydrogenase: F750_6499.
* Acetyl phosphate <=> Acetate. Acetyl phosphate + H2O <=> Acetate + Orthophosphate (R00317, EC 3.6.1.7). Catalysed by acylphosphatase: F750_5123.
* Pyruvate <=> (R)-Lactate. (R)-Lactate + Acceptor <=> Pyruvate + Reduced acceptor (R00297, EC 1.1.99.6). Catalysed by D-lactate dehydrogenase: F750_0953.
* Pyruvate <=> (R)-Lactate. (R)-Lactate + NAD+ <=> Pyruvate + NADH + H+ (R00704, EC 1.1.1.28). Catalysed by D-lactate dehydrogenase: F750_1982.
* Pyruvate <=> L-Cysteine. L-Cysteine + H2O <=> Hydrogen sulfide + Pyruvate + Ammonia (R00782, EC 4.4.1.1, 4.4.1.13). Catalysed by cystathionine gamma-lyase: F750_3616; cysteine-S-conjugate beta-lyase: F750_0910, F750_3389.
* L-Cystine <=> Thiocysteine. L-Cystine + H2O <=> Pyruvate + Ammonia + Thiocysteine (R02408, EC 4.4.1.1, 4.4.1.13). Catalysed by cystathionine gamma-lyase: F750_3616; cysteine-S-conjugate beta-lyase: F750_0910, F750_3389.
* L-Cysteate <=> 3-Sulfopyruvate. L-Cysteate + 2-Oxoglutarate <=> 3-Sulfopyruvate + L-Glutamate (R02433, EC 2.6.1.1). Catalysed by aspartate aminotransferase: F750_4244.
* D-Alanine <=> D-Alanyl-D-alanine. ATP + 2 D-Alanine <=> ADP + Orthophosphate + D-Alanyl-D-alanine (R01150, EC 6.3.2.4). Catalysed by D-alanine-D-alanine ligase: F750_5104.
* Pyruvate <=> Mercaptopyruvate. Mercaptopyruvate + Thioredoxin <=> Hydrogen sulfide + Pyruvate + Thioredoxin disulfide (R03105, EC 2.8.1.2). Catalysed by thiosulfate/3-mercaptopyruvate sulfurtransferase: F750_3294, F750_3911, F750_5358.
* Pyruvate <=> Acetate. Pyruvate + Ubiquinone + H2O <=> Acetate + Ubiquinol + CO2 (R03145, EC 1.2.5.1). Catalysed by pyruvate dehydrogenase (quinone): F750_5741.
* 3-Sulfinylpyruvate <=> 3-Sulfino-L-alanine. 3-Sulfino-L-alanine + 2-Oxoglutarate <=> 3-Sulfinylpyruvate + L-Glutamate (R02619, EC 2.6.1.1). Catalysed by aspartate aminotransferase: F750_4244.
* L-Cysteine + [Enzyme]-cysteine <=> [Enzyme]-S-sulfanylcysteine. [Enzyme]-cysteine + L-Cysteine <=> [Enzyme]-S-sulfanylcysteine + L-Alanine (R07460, EC 2.8.1.7). Catalysed by cysteine desulfurase: F750_2017, F750_4980.
* 3-Sulfino-L-alanine <=> Hypotaurine. 3-Sulfino-L-alanine <=> Hypotaurine + CO2 (R02466, EC 4.1.1.15). Catalysed by glutamate decarboxylase: F750_3277.
* Taurine <=> L-Cysteate. L-Cysteate <=> Taurine + CO2 (R01682, EC 4.1.1.15). Catalysed by glutamate decarboxylase: F750_3277.
* Taurine <=> Sulfoacetaldehyde. Taurine + 2-Oxoglutarate <=> Sulfoacetaldehyde + L-Glutamate (R01684, EC 2.6.1.55). Catalysed by taurine---2-oxoglutarate transaminase: F750_3365.
* Mercaptopyruvate <=> L-Cysteine. L-Cysteine + 2-Oxoglutarate <=> Mercaptopyruvate + Glutamate (R00896, EC 2.6.1.1). Catalysed by aspartate aminotransferase: F750_4244.
* Phosphoenolpyruvate <=> Pyruvate. Nucleoside triphosphate + Pyruvate <=> NDP + Phosphoenolpyruvate (R02320, EC 2.7.1.40). Catalysed by pyruvate kinase: F750_1860, F750_4921.
* Phosphoenolpyruvate <=> Enolpyruvoyl-2-diphospho-5'-guanosine. Phosphoenolpyruvate + GTP <=> Enolpyruvoyl-2-diphospho-5'-guanosine + Diphosphate (R12646, EC 2.7.7.105). Catalysed by 2-phospho-L-lactate/phosphoenolpyruvate guanylyltransferase: F750_5101.
* Enolpyruvoyl-2-diphospho-5'-guanosine <=> Dehydro coenzyme F420-0. Enolpyruvoyl-2-diphospho-5'-guanosine + 7,8-Didemethyl-8-hydroxy-5-deazariboflavin <=> GMP + Dehydro coenzyme F420-0 (R12648, EC 2.7.8.28). Catalysed by LPPG:FO 2-phospho-L-lactate transferase: F750_2861.
* Dehydro coenzyme F420-0 <=> Coenzyme F420-0. Coenzyme F420-0 + FMN <=> Dehydro coenzyme F420-0 + Reduced FMN (R12720, EC 1.3.8.17). Catalysed by dehydro coenzyme F420 reductase / coenzyme F420-0:L-glutamate ligase / coenzyme F420-1:gamma-L-glutamate ligase: F750_2862.
* Oxaloacetate <=> L-Aspartate. L-Aspartate + H2O + Oxygen <=> Oxaloacetate + Ammonia + Hydrogen peroxide (R00357, EC 1.4.3.16). Catalysed by L-aspartate oxidase: F750_3245.
* 2-Oxoglutarate <=> Succinyl-CoA. 2-Oxoglutarate + CoA + NAD+ <=> Succinyl-CoA + CO2 + NADH + H+ (R08549, EC 1.2.1.105). Catalysed by dihydrolipoyl dehydrogenase: F750_2038; multifunctional 2-oxoglutarate metabolism enzyme: F750_4808.
* D-Glutamate <=> D-Glutamine. D-Glutamine + H2O <=> D-Glutamate + Ammonia (R01579, EC 3.5.1.2). Catalysed by glutaminase: F750_0569; phosphoribosylformylglycinamidine synthase subunit PurQ / glutaminase: F750_3762.
* (3S)-Citramalyl-CoA <=> (S)-2-Methylmalate. Succinyl-CoA + (S)-2-Methylmalate <=> Succinate + (3S)-Citramalyl-CoA (R03154, EC 2.8.3.22). Catalysed by itaconate CoA-transferase: F750_5463.
* trans,trans-Farnesyl diphosphate <=> (1E,4S,5E,7R)-Germacra-1(10),5-dien-11-ol. trans,trans-Farnesyl diphosphate + H2O <=> (1E,4S,5E,7R)-Germacra-1(10),5-dien-11-ol + Diphosphate (R07647, EC 4.2.3.22). Catalysed by germacradienol/geosmin synthase: F750_0540.
* 2-Methylpropanoyl-CoA <=> 2-Methylprop-2-enoyl-CoA. 2-Methylpropanoyl-CoA + Acceptor <=> 2-Methylprop-2-enoyl-CoA + Reduced acceptor (R02661, EC 1.3.8.5, 1.3.8.7). Catalysed by acyl-CoA dehydrogenase: F750_0759, F750_1500, F750_5508; short-chain 2-methylacyl-CoA dehydrogenase: F750_2606.
* 2-Methylprop-2-enoyl-CoA <=> (S)-3-Hydroxyisobutyryl-CoA. 2-Methylprop-2-enoyl-CoA + H2O <=> (S)-3-Hydroxyisobutyryl-CoA (R04224, EC 4.2.1.17). Catalysed by enoyl-CoA hydratase: F750_4949; 3-hydroxyacyl-CoA dehydrogenase / enoyl-CoA hydratase / 3-hydroxybutyryl-CoA epimerase: F750_6189.
* (S)-3-Hydroxyisobutyrate <=> (S)-Methylmalonate semialdehyde. (S)-3-Hydroxyisobutyrate + NAD+ <=> (S)-Methylmalonate semialdehyde + NADH + H+ (R05066, EC 1.1.1.31). Catalysed by 3-hydroxyisobutyrate dehydrogenase: F750_0638.
* (S)-Methylmalonate semialdehyde <=> Propanoyl-CoA. (S)-Methylmalonate semialdehyde + CoA + NAD+ <=> Propanoyl-CoA + CO2 + NADH + H+ (R00935, EC 1.2.1.27). Catalysed by malonate-semialdehyde dehydrogenase (acetylating) / methylmalonate-semialdehyde dehydrogenase: F750_2529.
* (S)-Methylmalonate semialdehyde <=> Methylmalonate. (S)-Methylmalonate semialdehyde + NAD+ + H2O <=> Methylmalonate + NADH + H+ (R03869, EC 1.2.1.3). Catalysed by aldehyde dehydrogenase (NAD+): F750_1218, F750_1517, F750_3121, F750_3282, F750_4457.
* (S)-Methylmalonate semialdehyde <=> L-3-Aminoisobutanoate. L-3-Aminoisobutanoate + 2-Oxoglutarate <=> (S)-Methylmalonate semialdehyde + L-Glutamate (R04188, EC 2.6.1.22). Catalysed by 4-aminobutyrate aminotransferase / (S)-3-amino-2-methylpropionate transaminase / 5-aminovalerate transaminase: F750_5193.
* 2-Methylpropanoyl-CoA <=> [Dihydrolipoyllysine-residue (2-methylpropanoyl)transferase] S-(2-methylpropanoyl)dihydrolipoyllysine. 2-Methylpropanoyl-CoA + Enzyme N6-(dihydrolipoyl)lysine <=> CoA + [Dihydrolipoyllysine-residue (2-methylpropanoyl)transferase] S-(2-methylpropanoyl)dihydrolipoyllysine (R02662, EC 2.3.1.168). Catalysed by 2-oxoisovalerate dehydrogenase E2 component (dihydrolipoyl transacylase): F750_3504, F750_3519.
* Phenylpyruvate <=> 2-Hydroxyphenylacetate. Phenylpyruvate + Oxygen <=> 2-Hydroxyphenylacetate + CO2 (R01372, EC 1.13.11.27). Catalysed by 4-hydroxyphenylpyruvate dioxygenase: F750_2753.
* 2-Phenylacetamide <=> Phenylacetic acid. 2-Phenylacetamide + H2O <=> Phenylacetic acid + Ammonia (R02540, EC 3.5.1.4). Catalysed by amidase: F750_5901.
* Maleylpyruvate <=> 3-Fumarylpyruvate (R03868, EC 5.2.1.4). Catalysed by maleylpyruvate isomerase: F750_1810.
* L-Tyrosine + 3,4-Dihydroxy-L-phenylalanine <=> Dopaquinone. 3,4-Dihydroxy-L-phenylalanine + L-Tyrosine + Oxygen <=> Dopaquinone + 3,4-Dihydroxy-L-phenylalanine + H2O (R02078, EC 1.14.18.1). Catalysed by tyrosinase: F750_0607.
* Mandelonitrile <=> Prunasin. Prunasin + H2O <=> Mandelonitrile + D-Glucose (R02558, EC 3.2.1.21). Catalysed by beta-glucosidase: F750_2592, F750_5015, F750_5032, F750_6097; beta-glucosidase: F750_2621, F750_4619, F750_5031, F750_5584, F750_5663.
* Prunasin <=> Amygdalin. Prunasin + D-Glucose <=> Amygdalin + H2O (R02985, EC 3.2.1.21). Catalysed by beta-glucosidase: F750_2592, F750_5015, F750_5032, F750_6097; beta-glucosidase: F750_2621, F750_4619, F750_5031, F750_5584, F750_5663.
* Isoquercitrin <=> Rutin. Rutin + H2O <=> Isoquercitrin + beta-L-Rhamnose (R13063, EC 3.2.1.40). Catalysed by alpha-L-rhamnosidase: F750_0658.
* Quercetin <=> Isoquercitrin. Isoquercitrin + H2O <=> Quercetin + beta-D-Glucose (R13065, EC 3.2.1.21). Catalysed by beta-glucosidase: F750_2592, F750_5015, F750_5032, F750_6097; beta-glucosidase: F750_2621, F750_4619, F750_5031, F750_5584, F750_5663.
* Itaconate <=> Itaconyl-CoA. ATP + Itaconate + CoA <=> ADP + Orthophosphate + Itaconyl-CoA (R02404, EC 6.2.1.5). Catalysed by succinyl-CoA synthetase alpha subunit: F750_4377; succinyl-CoA synthetase beta subunit: F750_4376.
* Itaconate <=> Itaconyl-CoA. Succinyl-CoA + Itaconate <=> Succinate + Itaconyl-CoA (R02407, EC 2.8.3.-). Catalysed by itaconate CoA-transferase: F750_5463.
* 2-Deoxy-5-keto-D-gluconic acid 6-phosphate <=> 2-Deoxy-5-keto-D-gluconic acid. 2-Deoxy-5-keto-D-gluconic acid + ATP <=> 2-Deoxy-5-keto-D-gluconic acid 6-phosphate + ADP (R05661, EC 2.7.1.92). Catalysed by 5-dehydro-2-deoxygluconokinase: F750_2533.
* D-Fructose 6-phosphate <=> D-Fructose 1,6-bisphosphate. Diphosphate + D-Fructose 6-phosphate <=> Orthophosphate + D-Fructose 1,6-bisphosphate (R00764, EC 2.7.1.90). Catalysed by ATP-dependent phosphofructokinase / diphosphate-dependent phosphofructokinase: F750_0976, F750_4924.
* D-Ribulose 5-phosphate <=> D-Ribitol 5-phosphate. D-Ribitol 5-phosphate + NADP+ <=> D-Ribulose 5-phosphate + NADPH + H+ (R01525, EC 1.1.1.405). Catalysed by ribitol-5-phosphate 2-dehydrogenase (NADP+) / D-ribitol-5-phosphate cytidylyltransferase: F750_2413.
* GTP <=> Guanosine 3'-diphosphate 5'-triphosphate. ATP + GTP <=> AMP + Guanosine 3'-diphosphate 5'-triphosphate (R00429, EC 2.7.6.5). Catalysed by GTP diphosphokinase / guanosine-3',5'-bis(diphosphate) 3'-diphosphatase: F750_1269, F750_5301.
* Guanosine 3'-diphosphate 5'-triphosphate <=> Guanosine 3',5'-bis(diphosphate). Guanosine 3'-diphosphate 5'-triphosphate + H2O <=> Guanosine 3',5'-bis(diphosphate) + Orthophosphate (R03409, EC 3.6.1.11, 3.6.1.40). Catalysed by exopolyphosphatase / guanosine-5'-triphosphate,3'-diphosphate pyrophosphatase: F750_2930, F750_3206.
* Guanosine 3',5'-bis(diphosphate) <=> GDP. Guanosine 3',5'-bis(diphosphate) + H2O <=> GDP + Diphosphate (R00336, EC 3.1.7.2). Catalysed by GTP diphosphokinase / guanosine-3',5'-bis(diphosphate) 3'-diphosphatase: F750_1269, F750_5301.
* GDP <=> GTP. GTP + Pyruvate <=> GDP + Phosphoenolpyruvate (R00430, EC 2.7.1.40). Catalysed by pyruvate kinase: F750_1860, F750_4921.
* GTP <=> 3',5'-Cyclic GMP. GTP <=> 3',5'-Cyclic GMP + Diphosphate (R00434, EC 4.6.1.1). Catalysed by adenylate cyclase: F750_4475, F750_6854; adenylate cyclase, class 2: F750_3803.
* Guanine <=> GMP. GMP + Diphosphate <=> Guanine + 5-Phospho-alpha-D-ribose 1-diphosphate (R01229, EC 2.4.2.8). Catalysed by hypoxanthine phosphoribosyltransferase: F750_3268.
* Xanthine <=> Xanthosine 5'-phosphate. Xanthosine 5'-phosphate + Diphosphate <=> Xanthine + 5-Phospho-alpha-D-ribose 1-diphosphate (R02142, EC 2.4.2.8). Catalysed by hypoxanthine phosphoribosyltransferase: F750_3268.
* Xanthosine 5'-phosphate <=> Xanthosine. Xanthosine 5'-phosphate + H2O <=> Xanthosine + Orthophosphate (R02719, EC 3.1.3.5). Catalysed by 5'-nucleotidase: F750_3897; 5'-nucleotidase: F750_2660.
* Xanthosine <=> Xanthine. Xanthosine + Orthophosphate <=> Xanthine + alpha-D-Ribose 1-phosphate (R02297, EC 2.4.2.1). Catalysed by purine-nucleoside phosphorylase: F750_4462.
* dGTP <=> dGMP. dGTP + H2O <=> dGMP + Diphosphate (R01855, EC 3.6.1.-). Catalysed by XTP/dITP diphosphohydrolase: rdgB (F750_2728).
* dGTP <=> Deoxyguanosine. dGTP + H2O <=> Deoxyguanosine + Triphosphate (R01856, EC 3.1.5.1). Catalysed by dGTPase: F750_2320.
* Deoxyguanosine <=> dGMP. dGMP + H2O <=> Deoxyguanosine + Orthophosphate (R01968, EC 3.1.3.5). Catalysed by 5'-nucleotidase: F750_3897; 5'-nucleotidase: F750_2660.
* Deoxyguanosine <=> Guanine. Deoxyguanosine + Orthophosphate <=> Guanine + 2-Deoxy-D-ribose 1-phosphate (R01969, EC 2.4.2.1). Catalysed by purine-nucleoside phosphorylase: F750_4462.
* Tetrahydrofolate <=> 10-Formyltetrahydrofolate. 10-Formyltetrahydrofolate + H2O <=> Formate + Tetrahydrofolate (R00944, EC 3.5.1.10). Catalysed by formyltetrahydrofolate deformylase: F750_4143.
* Folinic acid <=> 5,10-Methenyltetrahydrofolate. ATP + Folinic acid + H+ <=> ADP + Orthophosphate + 5,10-Methenyltetrahydrofolate (R02301, EC 6.3.3.2). Catalysed by 5-formyltetrahydrofolate cyclo-ligase: F750_3034.
* Tetrahydrofolate <=> 10-Formyltetrahydrofolate. L-Methionyl-tRNA + 10-Formyltetrahydrofolate <=> Tetrahydrofolate + N-Formylmethionyl-tRNA (R03940, EC 2.1.2.9). Catalysed by methionyl-tRNA formyltransferase: F750_1229, F750_6699.
* Tetrahydrofolate <=> 5,10-Methenyltetrahydrofolate. 5'-Phosphoribosylglycinamide + 5,10-Methenyltetrahydrofolate + H2O <=> 5'-Phosphoribosyl-N-formylglycinamide + Tetrahydrofolate (R04326, EC 2.1.2.2). Catalysed by phosphoribosylglycinamide formyltransferase 1: F750_4381.
* L-Methionine <=> Methanethiol. O-Acetyl-L-homoserine + Methanethiol <=> L-Methionine + Acetate (R00651, EC 2.5.1.49). Catalysed by O-acetylhomoserine (thiol)-lyase: F750_0628.
* Thiosulfate <=> Sulfite. Thiosulfate + Cyanide ion <=> Sulfite + Thiocyanate (R01931, EC 2.8.1.1). Catalysed by thiosulfate/3-mercaptopyruvate sulfurtransferase: F750_3294, F750_3911, F750_5358.
* Adenylyl sulfate <=> P1,P4-Bis(5'-adenosyl)tetraphosphate. Adenylyl sulfate + ATP <=> Sulfate + P1,P4-Bis(5'-adenosyl)tetraphosphate (R01618, EC 2.7.7.53). Catalysed by ATP adenylyltransferase: F750_1309.
* AMP <=> Adenosine. ATP + Adenosine <=> ADP + AMP (R00185, EC 2.7.1.20). Catalysed by adenosine kinase: F750_2018.
* Adenosine <=> Adenine. Adenosine + Orthophosphate <=> Adenine + alpha-D-Ribose 1-phosphate (R01561, EC 2.4.2.1). Catalysed by purine-nucleoside phosphorylase: F750_4462; purine-nucleoside/S-methyl-5'-thioadenosine phosphorylase / adenosine deaminase: F750_1942.
* AMP <=> Adenine. AMP + Diphosphate <=> Adenine + 5-Phospho-alpha-D-ribose 1-diphosphate (R00190, EC 2.4.2.7). Catalysed by adenine phosphoribosyltransferase: F750_1271.
* P1,P4-Bis(5'-adenosyl)tetraphosphate <=> ADP. ADP + ATP <=> Orthophosphate + P1,P4-Bis(5'-adenosyl)tetraphosphate (R00126, EC 2.7.7.53). Catalysed by ATP adenylyltransferase: F750_1309.
* ATP <=> 3',5'-Cyclic AMP. ATP <=> 3',5'-Cyclic AMP + Diphosphate (R00089, EC 4.6.1.1). Catalysed by adenylate cyclase: F750_4475, F750_6854; adenylate cyclase, class 2: F750_3803.
* 3',5'-Cyclic AMP <=> AMP. 3',5'-Cyclic AMP + H2O <=> AMP (R00191, EC 3.1.4.53). Catalysed by 3',5'-cyclic-AMP phosphodiesterase: F750_2096.
* dATP <=> dADP. dATP + Pyruvate <=> dADP + Phosphoenolpyruvate (R01138, EC 2.7.1.40). Catalysed by pyruvate kinase: F750_1860, F750_4921.
* dADP <=> dAMP. ATP + dAMP <=> ADP + dADP (R01547, EC 2.7.4.3). Catalysed by adenylate kinase: F750_4285.
* dAMP <=> Deoxyadenosine. dAMP + H2O <=> Deoxyadenosine + Orthophosphate (R02088, EC 3.1.3.5). Catalysed by 5'-nucleotidase: F750_3897; 5'-nucleotidase: F750_2660.
* Deoxyadenosine <=> Deoxyinosine. Deoxyadenosine + H2O <=> Deoxyinosine + Ammonia (R02556, EC 3.5.4.4). Catalysed by adenosine deaminase: F750_3869, F750_4243, F750_4446.
* Deoxyadenosine <=> Adenine. Deoxyadenosine + Orthophosphate <=> Adenine + 2-Deoxy-D-ribose 1-phosphate (R02557, EC 2.4.2.1). Catalysed by purine-nucleoside phosphorylase: F750_4462.
* Methanesulfonic acid <=> Sulfite. Methanesulfonic acid + Reduced FMN + Oxygen <=> FMN + Sulfite + H2O + Formaldehyde (R10206, EC 1.14.14.34, 1.14.14.5). Catalysed by FMN reductase: F750_3472, F750_5917; alkanesulfonate monooxygenase: F750_2294, F750_6512.
* Cob(I)yrinate a,c diamide <=> Adenosyl cobyrinate a,c diamide. Cob(I)yrinate a,c diamide + ATP <=> Adenosyl cobyrinate a,c diamide + Triphosphate (R05220, EC 2.5.1.17). Catalysed by cob(I)alamin adenosyltransferase: pduO; cob(I)alamin adenosyltransferase: F750_1713.
* 1-(5'-Phosphoribosyl)-5-amino-4-imidazolecarboxamide <=> 5-Amino-4-imidazolecarboxyamide. 1-(5'-Phosphoribosyl)-5-amino-4-imidazolecarboxamide + Diphosphate <=> 5-Amino-4-imidazolecarboxyamide + 5-Phospho-alpha-D-ribose 1-diphosphate (R04378, EC 2.4.2.7). Catalysed by adenine phosphoribosyltransferase: F750_1271.
* Hypoxanthine <=> Adenine. Adenine + H2O <=> Hypoxanthine + Ammonia (R01244, EC 3.5.4.2). Catalysed by adenine deaminase: F750_2366.
* Hypoxanthine <=> Deoxyinosine. Deoxyinosine + Orthophosphate <=> Hypoxanthine + 2-Deoxy-D-ribose 1-phosphate (R02748, EC 2.4.2.1). Catalysed by purine-nucleoside phosphorylase: F750_4462.
* IMP <=> Hypoxanthine. IMP + Diphosphate <=> Hypoxanthine + 5-Phospho-alpha-D-ribose 1-diphosphate (R01132, EC 2.4.2.8). Catalysed by hypoxanthine phosphoribosyltransferase: F750_3268.
* IMP <=> GMP. IMP + Ammonia + NADP+ <=> GMP + NADPH + H+ (R01134, EC 1.7.1.7). Catalysed by GMP reductase: F750_1219.
* Dimethylallyl diphosphate <=> tRNA containing 6-isopentenyladenosine. Dimethylallyl diphosphate + tRNA adenine <=> Diphosphate + tRNA containing 6-isopentenyladenosine (R01122, EC 2.5.1.75). Catalysed by tRNA dimethylallyltransferase: F750_5298.
* 3-Methyl-2-oxobutanoic acid <=> L-Valine. L-Valine + Pyruvate <=> 3-Methyl-2-oxobutanoic acid + L-Alanine (R01215, EC 2.6.1.66). Catalysed by alanine-synthesizing transaminase: F750_1824, F750_4523.
* 3-Methyl-2-oxobutanoic acid <=> L-Valine. L-Valine + H2O + NAD+ <=> 3-Methyl-2-oxobutanoic acid + Ammonia + NADH + H+ (R01434, EC 1.4.1.23). Catalysed by valine dehydrogenase (NAD+): F750_3772.
* 3-Methyl-2-oxobutanoic acid <=> [Dihydrolipoyllysine-residue (2-methylpropanoyl)transferase] S-(2-methylpropanoyl)dihydrolipoyllysine. 3-Methyl-2-oxobutanoic acid + Enzyme N6-(lipoyl)lysine <=> [Dihydrolipoyllysine-residue (2-methylpropanoyl)transferase] S-(2-methylpropanoyl)dihydrolipoyllysine + CO2 (R01701, EC 1.2.4.4). Catalysed by 2-oxoisovalerate dehydrogenase E1 component subunit alpha: F750_3506, F750_3521; 2-oxoisovalerate dehydrogenase E1 component subunit beta: F750_3505, F750_3520.
* 2-Oxobutanoate <=> 2-(alpha-Hydroxypropyl)thiamine diphosphate. 2-Oxobutanoate + Thiamin diphosphate <=> 2-(alpha-Hydroxypropyl)thiamine diphosphate + CO2 (R10996, EC 1.2.4.4). Catalysed by 2-oxoisovalerate dehydrogenase E1 component subunit alpha: F750_3506, F750_3521; 2-oxoisovalerate dehydrogenase E1 component subunit beta: F750_3505, F750_3520.
* 2-(alpha-Hydroxypropyl)thiamine diphosphate <=> Enzyme N6-(S-propyldihydrolipoyl)lysine. 2-(alpha-Hydroxypropyl)thiamine diphosphate + Enzyme N6-(lipoyl)lysine <=> Enzyme N6-(S-propyldihydrolipoyl)lysine + Thiamin diphosphate (R10997, EC 1.2.4.4). Catalysed by 2-oxoisovalerate dehydrogenase E1 component subunit alpha: F750_3506, F750_3521; 2-oxoisovalerate dehydrogenase E1 component subunit beta: F750_3505, F750_3520.
* (S)-3-Methyl-2-oxopentanoic acid <=> [Dihydrolipoyllysine-residue (2-methylpropanoyl)transferase] S-(2-methylbutanoyl)dihydrolipoyllysine. (S)-3-Methyl-2-oxopentanoic acid + Enzyme N6-(lipoyl)lysine <=> [Dihydrolipoyllysine-residue (2-methylpropanoyl)transferase] S-(2-methylbutanoyl)dihydrolipoyllysine + CO2 (R04225, EC 1.2.4.4). Catalysed by 2-oxoisovalerate dehydrogenase E1 component subunit alpha: F750_3506, F750_3521; 2-oxoisovalerate dehydrogenase E1 component subunit beta: F750_3505, F750_3520.
* (S)-2-Methylbutanoyl-CoA <=> [Dihydrolipoyllysine-residue (2-methylpropanoyl)transferase] S-(2-methylbutanoyl)dihydrolipoyllysine. (S)-2-Methylbutanoyl-CoA + Enzyme N6-(dihydrolipoyl)lysine <=> CoA + [Dihydrolipoyllysine-residue (2-methylpropanoyl)transferase] S-(2-methylbutanoyl)dihydrolipoyllysine (R03174, EC 2.3.1.168). Catalysed by 2-oxoisovalerate dehydrogenase E2 component (dihydrolipoyl transacylase): F750_3504, F750_3519.
* alpha-D-Glucose <=> D-Fructose (R00878, EC 5.3.1.5). Catalysed by xylose isomerase: F750_5588, F750_6118.
* D-Fructose <=> D-Fructose 6-phosphate. ATP + D-Fructose <=> ADP + D-Fructose 6-phosphate (R00760, EC 2.7.1.4). Catalysed by fructokinase: F750_0646, F750_0696.
* D-Fructose 1-phosphate <=> Glycerone phosphate. D-Fructose 1-phosphate <=> Glycerone phosphate + D-Glyceraldehyde (R02568, EC 4.1.2.13). Catalysed by fructose-bisphosphate aldolase, class II: F750_2709, F750_3390.
* D-Fructose 1-phosphate <=> D-Fructose 1,6-bisphosphate. ATP + D-Fructose 1-phosphate <=> ADP + D-Fructose 1,6-bisphosphate (R13203, EC 2.7.1.56). Catalysed by 1-phosphofructokinase: F750_0519.
* D-Fructose <=> D-Fructose 1-phosphate. Protein N(pi)-phospho-L-histidine + D-Fructose <=> Protein histidine + D-Fructose 1-phosphate (R03232, EC 2.7.1.202). Catalysed by fructose PTS system EIIBC or EIIC component: F750_0520.
* alpha-D-Glucose <=> beta-D-Glucose (R01602, EC 5.1.3.3). Catalysed by aldose 1-epimerase: F750_0667, F750_2267, F750_2275, F750_3392.
* beta-D-Glucose <=> beta-D-Glucose 6-phosphate. ATP + beta-D-Glucose <=> ADP + beta-D-Glucose 6-phosphate (R01600, EC 2.7.1.2). Catalysed by glucokinase: F750_0825, F750_1990, F750_3996, F750_5716, F750_5834.
* beta-D-Glucose <=> beta-D-Glucose 6-phosphate. Polyphosphate + beta-D-Glucose <=> Polyphosphate + beta-D-Glucose 6-phosphate (R02187, EC 2.7.1.63). Catalysed by polyphosphate glucokinase: F750_4594.
* alpha-D-Glucose 6-phosphate <=> alpha-D-Glucose. Protein N(pi)-phospho-L-histidine + D-Glucose <=> Protein histidine + alpha-D-Glucose 6-phosphate (R02738, EC 2.7.1.199). Catalysed by sugar PTS system EIIA component: F750_1136; maltose/glucose PTS system EIICB component: F750_0909.
* CTP <=> CMP. CTP + H2O <=> CMP + Diphosphate (R00515, EC 3.6.1.-). Catalysed by nucleoside triphosphate pyrophosphatase: maf (F750_4470).
* CMP <=> Cytidine. CMP + H2O <=> Cytidine + Orthophosphate (R00511, EC 3.1.3.5). Catalysed by 5'-nucleotidase: F750_3897; 5'-nucleotidase: F750_2660.
* Cytidine <=> Uridine. Cytidine + H2O <=> Uridine + Ammonia (R01878, EC 3.5.4.5). Catalysed by cytidine deaminase: F750_4436.
